Lactobacillus sp. UMNPBX11 (Tjmoutinho/Lactobacillus): Fructose and mannose metabolism
Organism: Lactobacillus sp. UMNPBX11
6 reactions and 6 genes.
The model file names no subsystems; reactions are grouped by the subsystem or pathway that their identifiers have in BiGG, VMH, KEGG or MetaCyc, so a group may be only a fragment of its pathway.

reaction | equation | compartment | EC | gene rule | PMID
ATP:6-deoxy-L-galactose 1-phosphotransferase | ATP + L-Fucose <=> ADP + H+ + L-Fucose 1-phosphate | cytosol | 2.7.1.52 | 2042036_._3_._peg_._1416 | -
ATP:D-fructose 1-phosphotransferase | ATP + D-Fructose <=> ADP + H+ + D-fructose-1-phosphate | cytosol | 2.7.1.3 | 2042036_._3_._peg_._2028 | -
ATP:D-fructose-1-phosphate 6-phosphotransferase | ATP + D-fructose-1-phosphate <=> ADP + H+ + D-fructose-1,6-bisphosphate | cytosol | 2.7.1.56 | 2042036_._3_._peg_._1416 or 2042036_._3_._peg_._1592 | -
D-Fructose 1-phosphate D-glyceraldehyde-3-phosphate-lyase | D-fructose-1-phosphate <=> Glycerone-phosphate + D-Glyceraldehyde | cytosol | 4.1.2.13 | 2042036_._3_._peg_._855 | -
L-Rhamnulose-1-phosphate lactaldehyde-lyase | L-Rhamnulose 1-phosphate <=> Glycerone-phosphate + L-Lactaldehyde | cytosol | 4.1.2.19 | 2042036_._3_._peg_._1816 | -
ATP:D-glyceraldehyde 3-phosphotransferase | ATP + D-Glyceraldehyde <=> ADP + H+ + Glyceraldehyde3-phosphate | cytosol | 2.7.1.28 | 2042036_._3_._peg_._1069 | -